One subsystem of 79880.20 (emmamglass/ProbioticsAndWomensHealth), a genome-scale metabolic model of Shouchella clausii: 8 reactions and 6 genes.
The model file names no subsystems; reactions are grouped by the subsystem or pathway that their identifiers have in BiGG, VMH, KEGG or MetaCyc, so a group may be only a fragment of its pathway.
Gene identifiers with a prefix, such as bcl:ABC3898, appear to be sequence matches in KEGG and can belong to other species.

reaction | equation | compartment | EC | gene rule | PMID
S-adenosylmethioninamine:cadaverine 3-aminopropyltransferase | Cadaverine + S-Adenosylmethioninamine <=> Aminopropylcadaverine + H+ + 5-Methylthioadenosine | cytosol | 2.5.1.16 | bcl:ABC3898 | -
GLUTATHIONE PEROXIDASE 6 | H2O2 + 2 GSH => 2 H2O + Oxidized glutathione | cytosol | 1.11.1.9 | bcl:ABC1266 | -
(5-Glutamyl)-peptide:amino-acid 5-glutamyltransferase | R-S-Glutathione + H2O <=> R-S-Cysteinylglycine + L-Glutamate | cytosol | 2.3.2.2 | bcl:ABC1262 | -
Glutathione Gamma-Glutamylaminopeptidase | H2O + GSH <=> L-Glutamate + Cys-Gly | cytosol | 2.3.2.2, 3.4.19.13 | bcl:ABC1262 | -
L-cysteinylglycine dipeptidase | Cys-Gly + H2O <=> Glycine + L-Cysteine | cytosol | 3.4.11.1, 3.4.11.2, 3.4.11.23 | gem:GM21_0857 or bcl:ABC2920 | -
Cytosol Aminopeptidase | R-S-Cysteinylglycine + H2O <=> R-S-Alanine + Glycine | cytosol | 3.4.11.1, 3.4.11.2, 3.4.11.23 | gem:GM21_0857 or bcl:ABC2920 | -
Glutathione:L-Amino-Acid 5-Glutamyltransferase | L-Amino acid + GSH <=> (5-L-Glutamyl)-L-amino acid + Cys-Gly | cytosol | 2.3.2.2 | bcl:ABC1262 | -
Isocitrate Dehydrogenase (Nadp+) | NADP + Isocitrate => NADPH + CO2 + 2-Oxoglutarate | cytosol | 1.1.1.42 | bcl:ABC2714 | -

Subsystem: Glutathione metabolism